O-Antigen repeat unit biosynthesis - Streptomyces sp. CNQ-509
KEGG pathway strc00542
Organism: Streptomyces sp. CNQ-509 (Prokaryotes > Bacteria > Actinomycetota > Streptomyces)
Genes are placed on KEGG's reference pathway by orthology. The organism may not use every step.
Class: Metabolism > Glycan biosynthesis and metabolism

[Genes]
- AA958_24835: transferase [K02851; EC 2.7.8.33, 2.7.8.35]
